Folate metabolism in Streptococcus parasanguinis ATCC 903
Subsystem of AGORA 1.03 Streptococcus parasanguinis ATCC 903, a genome-scale metabolic model of Streptococcus parasanguinis ATCC 903. It holds 30 reactions and 21 genes.

1. 4-amino-4-deoxychorismate synthase, EC 2.6.1.85
   chorismate + L-glutamine → 4-amino-4-deoxychorismate + L-glutamate(1-)  (cytosol)
   Genes: 888048.3.peg.1112

2. 4-aminobenzoate synthase, EC 4.1.3.38
   4-amino-4-deoxychorismate → 4-Aminobenzoate + proton + pyruvate  (cytosol)
   Genes: 888048.3.peg.1112

3. dihydropteroate synthase
   2-Amino-4-hydroxy-6-hydroxymethyl-7,8-dihydropteridine + 4-Aminobenzoate → Dihydropteroate + Water  (cytosol)
   Genes: g.3590.peg.346

4. dihydrofolate synthase, EC 6.3.2.12, 6.3.2.17
   ATP + Dihydropteroate + L-glutamate(1-) → ADP + 7,8-Dihydrofolate + proton + hydrogenphosphate  (cytosol)
   Genes: 888048.3.peg.1305 or 888048.3.peg.1593

5. dihydrofolate reductase
   7,8-Dihydrofolate + Nicotinamide adenine dinucleotide phosphate ⇌ Folate + Nicotinamide adenine dinucleotide phosphate - reduced  (cytosol)
   Genes: g.3590.peg.1660

6. Dihydrofolate Reductase, EC 1.5.1.3
   7,8-Dihydrofolate + proton + Nicotinamide adenine dinucleotide phosphate - reduced ⇌ Nicotinamide adenine dinucleotide phosphate + 5,6,7,8-Tetrahydrofolate  (cytosol)
   Genes: 888048.3.peg.509

7. Folylpolyglutamate Synthetase
   ATP + 4 L-glutamate(1-) + 5,6,7,8-Tetrahydrofolate → pentaglutamyl folate (THF) + ADP + 3 Water + proton + hydrogenphosphate  (cytosol)
   Genes: 888048.3.peg.1305 or 888048.3.peg.1593

8. TetrahydrofolateL-glutamate gamma-ligase (ADP-forming), EC 6.3.2.17
   ATP + L-glutamate(1-) + 5,6,7,8-Tetrahydrofolate → ADP + proton + hydrogenphosphate + Tetrahydrofolyl-[Glu](2)  (cytosol)
   Genes: (g.3590.peg.438 or g.3590.peg.491) and (g.3590.peg.438 or g.3590.peg.491)

9. Formate-Tetrahydrofolate Ligase
   ATP + Formate + 5,6,7,8-Tetrahydrofolate → 10-Formyltetrahydrofolate + ADP + hydrogenphosphate  (cytosol)
   Genes: g.3590.peg.453 or g.3590.peg.1535 or g.3590.peg.1664

10. Folylpolyglutamate Synthetase (10Fthf)
   10-Formyltetrahydrofolate + ATP + 4 L-glutamate(1-) → 10-formyltetrahydrofolate-[Glu](5) + ADP + 3 Water + proton + hydrogenphosphate  (cytosol)
   Genes: (g.3590.peg.491 or g.3590.peg.438) and (g.3590.peg.491 or g.3590.peg.438)

11. Methenyltetrahydrofolate Cyclohydrolase, EC 1.5.1.15, 3.5.4.9
   Water + 5,10-Methenyltetrahydrofolate ⇌ 10-Formyltetrahydrofolate + proton  (cytosol)
   Genes: (g.3590.peg.453 or g.3590.peg.1535 or g.3590.peg.1664) or (g.3590.peg.1870 and g.3590.peg.1870)

12. Glutamate formiminotransferase (EC 2.1.2.5) @ Glutamate formyltransferase
   5-Formiminotetrahydrofolate + L-glutamate(1-) ⇌ N-Formimidoyl-L-glutamate + proton + 5,6,7,8-Tetrahydrofolate  (cytosol)
   Genes: g.3590.peg.608 or g.3590.peg.871

13. Glycine Cleavage System, EC 1.4.4.2, 1.8.1.4, 2.1.2.10
   Glycine + Nicotinamide adenine dinucleotide + 5,6,7,8-Tetrahydrofolate → carbon dioxide + 5,10-Methylenetetrahydrofolate + Nicotinamide adenine dinucleotide - reduced + Ammonium  (cytosol)
   Genes: g.3590.peg.183

14. methylenetetrahydrofolate reductase NADPH2
   5-Methyltetrahydrofolate + Nicotinamide adenine dinucleotide phosphate ⇌ 2 proton + 5,10-Methylenetetrahydrofolate + Nicotinamide adenine dinucleotide phosphate - reduced  (cytosol)
   Genes: g.3590.peg.306

15. Methylenetetrahydrofolate Dehydrogenase (NADP), EC 1.5.1.5
   5,10-Methylenetetrahydrofolate + Nicotinamide adenine dinucleotide phosphate ⇌ 5,10-Methenyltetrahydrofolate + Nicotinamide adenine dinucleotide phosphate - reduced  (cytosol)
   Genes: g.3590.peg.1870 and g.3590.peg.1870

16. aminomethyltransferase
   5-formyltetrahydrofolate(2-) + proton ⇌ Water + 5,10-Methenyltetrahydrofolate  (cytosol)
   Genes: g.3590.peg.183

17. Formiminotetrahydrofolate Cyclodeaminase (Ec 4.3.1.4)
   5-Formiminotetrahydrofolate + 2 proton ⇌ 5,10-Methenyltetrahydrofolate + Ammonium  (cytosol)
   Genes: g.3590.peg.683

18. Methylenetetrahydrofolate Dehydrogenase (NAD), EC 1.5.1.15
   5,10-Methylenetetrahydrofolate + Nicotinamide adenine dinucleotide ⇌ 5,10-Methenyltetrahydrofolate + Nicotinamide adenine dinucleotide - reduced  (cytosol)

19. 5-Methyltetrahydrofolate:NAD+ Oxidoreductase / Ec:1.5.1.20
   5-Methyltetrahydrofolate + Nicotinamide adenine dinucleotide ⇌ 2 proton + 5,10-Methylenetetrahydrofolate + Nicotinamide adenine dinucleotide - reduced  (cytosol)
   Genes: g.3590.peg.306

20. dihydropteroate synthase, EC 2.5.1.15
   4-Aminobenzoate + 6-hydroxymethyl-dihydropterin pyrophosphate → Dihydropteroate + Diphosphate  (cytosol)
   Genes: 888048.3.peg.1592

21. dihydropteroate synthase, EC 2.5.1.15
   2-Amino-4-hydroxy-6-hydroxymethyl-7,8-dihydropteridine diphosphate + 4-Aminobenzoate → Dihydropteroate + Diphosphate  (cytosol)
   Genes: g.3590.peg.346

22. dihydroneopterin aldolase
   Dihydroneopterin → 2-Amino-4-hydroxy-6-hydroxymethyl-7,8-dihydropteridine + glycolaldehyde  (cytosol)
   Genes: g.3590.peg.624

23. 2-amino-4-hydroxy-6-hydroxymethyldihydropteridine diphosphokinase
   2-Amino-4-hydroxy-6-hydroxymethyl-7,8-dihydropteridine + ATP → 2-Amino-4-hydroxy-6-hydroxymethyl-7,8-dihydropteridine diphosphate + AMP + proton  (cytosol)
   Genes: g.3590.peg.624

24. dihydroneopterin aldolase
   Dihydroneopterin → 6-hydroxymethyl dihydropterin + glycolaldehyde  (cytosol)
   Genes: 888048.3.peg.1594

25. 6-hydroxymethyl-dihydropterin pyrophosphokinase, EC 2.7.6.3
   6-hydroxymethyl dihydropterin + ATP → 6-hydroxymethyl-dihydropterin pyrophosphate + AMP + proton  (cytosol)
   Genes: 888048.3.peg.1594

26. 5-Formethyltetrahydrofolate Cyclo-Ligase, EC 6.3.3.2
   5-formyltetrahydrofolate(2-) + ATP → ADP + 5,10-Methenyltetrahydrofolate + hydrogenphosphate  (cytosol)
   Genes: g.3590.peg.318

27. GTP 7, 8-8, 9-Dihydrolase, EC 3.5.4.16
   GTP + Water → Formamidopyrimidine nucleoside triphosphate  (cytosol)
   Genes: g.3590.peg.491

28. Formamidopyrimidine Nucleoside Triphosphate 7, 8-8, 9-Dihydrolase, EC 3.5.4.16
   Formamidopyrimidine nucleoside triphosphate + Water → 2,5-Diaminopyrimidine nucleoside triphosphate + Formate + proton  (cytosol)
   Genes: g.3590.peg.491

29. GTP 7, 8-8, 9-Dihydrolase, EC 3.5.4.16
   2,5-Diaminopyrimidine nucleoside triphosphate → 2,5-Diamino-6-(5-triphosphoryl-3,4-trihydroxy-2-oxopentyl)- amino-4-oxopyrimidine  (cytosol)
   Genes: g.3590.peg.491

30. 2-Amino-4-Hydroxy-6- (Erythro-1, 2, 3-Trihydroxypropyl) Dihydropteridine Triphosphate 7, 8-8, 9-Dihydrolase, EC 3.5.4.16
   7,8-dihydroneopterin 3-triphosphate(4-) + Water → 2,5-Diamino-6-(5-triphosphoryl-3,4-trihydroxy-2-oxopentyl)- amino-4-oxopyrimidine  (cytosol)
   Genes: g.3590.peg.491

Genes: 888048.3.peg.1112, g.3590.peg.1660, 888048.3.peg.509, 888048.3.peg.1305, 888048.3.peg.1593, g.3590.peg.624, 888048.3.peg.1594, g.3590.peg.346, 888048.3.peg.1592, g.3590.peg.183, g.3590.peg.683, g.3590.peg.491, g.3590.peg.438, g.3590.peg.318, g.3590.peg.453, g.3590.peg.1535, g.3590.peg.1664, g.3590.peg.608, g.3590.peg.871, g.3590.peg.306, g.3590.peg.1870